Lahtvee2016 - Automatically generated model for S. cerevisiae - osmo600_1 (BioModels MODEL1511100015): Cytosolic fatty acid synthesis
Organism: Saccharomyces cerevisiae
40 reactions.

- ATP + acetyl-CoA + CO2 + H2O ⇌ ADP + malonyl-CoA + phosphate in the cytosol. Acetyl-CoA carboxylase (EC 6.4.1.2), no gene assigned.
- malonyl-CoA + acyl-carrier protein ⇌ coenzyme A + malonyl-[acp] in the cytosol. [Acyl-carrier-protein] malonyltransferase (EC 2.3.1.39), no gene assigned.
- acetyl-[acp] + malonyl-[acp] → CO2 + acetoacetyl-[acp] + acyl-carrier protein in the cytosol. 3-oxoacyl-[acyl-carrier-protein] synthase (EC 2.3.1.41), no gene assigned.
- NADPH + acetoacetyl-[acp] ⇌ NADP(+) + (R)-3-hydroxybutanoyl-[acp] in the cytosol. 3-oxoacyl-[acyl-carrier-protein] reductase (EC 1.1.1.100), no gene assigned.
- (R)-3-hydroxybutanoyl-[acp] → H2O + trans-but-2-enoyl-[acp] in the cytosol. 3-hydroxyacyl-[acyl-carrier-protein] dehydrase (EC 4.2.1.61), no gene assigned.
- NADPH + trans-but-2-enoyl-[acp] ⇌ NADP(+) + butyryl-[acp] in the cytosol. Enoyl-[acyl-carrier-protein] reductase [NADH] (EC 1.3.1.9), no gene assigned.
- NADPH + trans-hex-2-enoyl-[acp] ⇌ NADP(+) + hexanoyl-[acp] in the cytosol. Enoyl-[acyl-carrier-protein] reductase [NADH] (EC 1.3.1.9), no gene assigned.
- NADPH + trans-oct-2-enoyl-[acp] ⇌ NADP(+) + octanoyl-[acp] in the cytosol. Enoyl-[acyl-carrier-protein] reductase [NADH] (EC 1.3.1.9), no gene assigned.
- NADPH + trans-dec-2-enoyl-[acp] ⇌ NADP(+) + decanoyl-[acp] in the cytosol. Enoyl-[acyl-carrier-protein] reductase [NADH] (EC 1.3.1.9), no gene assigned.
- NADPH + trans-dodec-2-enoyl-[acp] ⇌ NADP(+) + dodecanoyl-[acp] in the cytosol. Enoyl-[acyl-carrier-protein] reductase [NADH] (EC 1.3.1.9), no gene assigned.
- NADPH + trans-tetradec-2-enoyl-[acp] ⇌ NADP(+) + tetradecanoyl-[acp] in the cytosol. Enoyl-[acyl-carrier-protein] reductase [NADH] (EC 1.3.1.9), no gene assigned.
- NADPH + trans-octadec-2-enoyl-[acp] ⇌ NADP(+) + stearoyl-[acp] in the cytosol. Enoyl-[acyl-carrier-protein] reductase [NADH] (EC 1.3.1.9), no gene assigned.
- NADPH + 3-oxohexanoyl-[acp] ⇌ NADP(+) + (R)-3-hydroxyhexanoyl-[acp] in the cytosol. 3-oxoacyl-[acyl-carrier-protein] reductase (EC 1.1.1.100), no gene assigned.
- (R)-3-hydroxyhexanoyl-[acp] → H2O + trans-hex-2-enoyl-[acp] in the cytosol. 3-hydroxyacyl-[acyl-carrier-protein] dehydrase (EC 4.2.1.61), no gene assigned.
- NADPH + 3-oxooctanoyl-[acp] ⇌ NADP(+) + (R)-3-hydroxyoctanoyl-[acp] in the cytosol. 3-oxoacyl-[acyl-carrier-protein] reductase (EC 1.1.1.100), no gene assigned.
- (R)-3-hydroxyoctanoyl-[acp] → H2O + trans-oct-2-enoyl-[acp] in the cytosol. 3-hydroxyacyl-[acyl-carrier-protein] dehydrase (EC 4.2.1.61), no gene assigned.
- NADPH + 3-oxodecanoyl-[acp] ⇌ NADP(+) + (R)-3-hydroxydecanoyl-[acp] in the cytosol. 3-oxoacyl-[acyl-carrier-protein] reductase (EC 1.1.1.100), no gene assigned.
- (R)-3-hydroxydecanoyl-[acp] → H2O + trans-dec-2-enoyl-[acp] in the cytosol. 3-hydroxyacyl-[acyl-carrier-protein] dehydrase (EC 4.2.1.61), no gene assigned.
- NADPH + 3-oxododecanoyl-[acp] ⇌ NADP(+) + (R)-3-hydroxydodecanoyl-[acp] in the cytosol. 3-oxoacyl-[acyl-carrier-protein] reductase (EC 1.1.1.100), no gene assigned.
- (R)-3-hydroxydodecanoyl-[acp] → H2O + trans-dodec-2-enoyl-[acp] in the cytosol. 3-hydroxyacyl-[acyl-carrier-protein] dehydrase (EC 4.2.1.61), no gene assigned.
- NADPH + 3-oxotetradecanoyl-[acp] ⇌ NADP(+) + (R)-3-hydroxytetradecanoyl-[acp] in the cytosol. 3-oxoacyl-[acyl-carrier-protein] reductase (EC 1.1.1.100), no gene assigned.
- (R)-3-hydroxytetradecanoyl-[acp] → H2O + trans-tetradec-2-enoyl-[acp] in the cytosol. 3-hydroxyacyl-[acyl-carrier-protein] dehydrase (EC 4.2.1.61), no gene assigned.
- NADPH + 3-oxostearoyl-[acp] ⇌ NADP(+) + 3-hydroxyoctadecanoyl-[acp] in the cytosol. 3-oxoacyl-[acyl-carrier-protein] reductase (EC 1.1.1.100), no gene assigned.
- 3-hydroxyoctadecanoyl-[acp] → H2O + trans-octadec-2-enoyl-[acp] in the cytosol. 3-hydroxyacyl-[acyl-carrier-protein] dehydrase (EC 4.2.1.61), no gene assigned.
- coenzyme A + stearoyl-[acp] ⇌ octadecanoyl-CoA + acyl-carrier protein in the cytosol. [Acyl-carrier-protein] acetyltransferase (EC 2.3.1.38), no gene assigned.
- coenzyme A + decanoyl-[acp] ⇌ decanoyl-CoA + acyl-carrier protein in the cytosol. [Acyl-carrier-protein] acetyltransferase (EC 2.3.1.38), no gene assigned.
- coenzyme A + dodecanoyl-[acp] ⇌ lauroyl-CoA + acyl-carrier protein in the cytosol. [Acyl-carrier-protein] acetyltransferase (EC 2.3.1.38), no gene assigned.
- coenzyme A + tetradecanoyl-[acp] ⇌ myristoyl-CoA + acyl-carrier protein in the cytosol. [Acyl-carrier-protein] acetyltransferase (EC 2.3.1.38), no gene assigned.
- coenzyme A + hexadecanoyl-[acp] ⇌ palmitoyl-CoA + acyl-carrier protein in the cytosol. [Acyl-carrier-protein] acetyltransferase (EC 2.3.1.38), no gene assigned.
- acetyl-CoA + acyl-carrier protein ⇌ coenzyme A + acetyl-[acp] in the cytosol. [Acyl-carrier-protein] acetyltransferase (EC 2.3.1.38), no gene assigned.
- H2O + stearoyl-[acp] → stearic acid + acyl-carrier protein in the cytosol. Acyl-[acyl-carrier-protein] hydrolase (EC 3.1.2.14), no gene assigned.
- H2O + tetradecanoyl-[acp] → myristic acid + acyl-carrier protein in the cytosol. Acyl-[acyl-carrier-protein] hydrolase (EC 3.1.2.14), no gene assigned.
- H2O + dodecanoyl-[acp] → lauric acid + acyl-carrier protein in the cytosol. Acyl-[acyl-carrier-protein] hydrolase (EC 3.1.2.14), no gene assigned.
- dodecanoyl-[acp] + malonyl-[acp] → CO2 + 3-oxotetradecanoyl-[acp] + acyl-carrier protein in the cytosol. 3-oxoacyl-[acyl-carrier-protein] synthase (EC 2.3.1.41), no gene assigned.
- decanoyl-[acp] + malonyl-[acp] → CO2 + 3-oxododecanoyl-[acp] + acyl-carrier protein in the cytosol. 3-oxoacyl-[acyl-carrier-protein] synthase (EC 2.3.1.41), no gene assigned.
- malonyl-[acp] + octanoyl-[acp] → CO2 + 3-oxodecanoyl-[acp] + acyl-carrier protein in the cytosol. 3-oxoacyl-[acyl-carrier-protein] synthase (EC 2.3.1.41), no gene assigned.
- malonyl-[acp] + hexanoyl-[acp] → CO2 + 3-oxooctanoyl-[acp] + acyl-carrier protein in the cytosol. 3-oxoacyl-[acyl-carrier-protein] synthase (EC 2.3.1.41), no gene assigned.
- malonyl-[acp] + butyryl-[acp] → CO2 + 3-oxohexanoyl-[acp] + acyl-carrier protein in the cytosol. 3-oxoacyl-[acyl-carrier-protein] synthase (EC 2.3.1.41), no gene assigned.
- hexadecanoyl-[acp] + malonyl-[acp] → CO2 + 3-oxostearoyl-[acp] + acyl-carrier protein in the cytosol. 3-oxoacyl-[acyl-carrier-protein] synthase (EC 2.3.1.41), no gene assigned.
- H2O + hexadecanoyl-[acp] → palmitic acid + acyl-carrier protein in the cytosol. Acyl-[acyl-carrier-protein] hydrolase (EC 3.1.2.14), no gene assigned.